One subsystem of AGORA2 Helicobacter pylori Hp H 16, a genome-scale metabolic model of Helicobacter pylori Hp H 16, version 2.01: 7 reactions and 12 genes.
Reactions are grouped by the subsystem they have in other AGORA2 strains.

- 4-Methyl-5-(2-hydroxyethyl)-thiazole + ATP => 4-Methyl-5-(2-phosphoethyl)-thiazole + ADP + H+ in the cytoplasm. hydroxyethylthiazole kinase (EC 2.7.1.50), encoded by WP_001878834.1 or AYS25_RS04995.
- 2-Methyl-4-amino-5-hydroxymethylpyrimidine diphosphate + 4-Methyl-5-(2-phosphoethyl)-thiazole + H+ => Diphosphate + Thiamin monophosphate in the cytoplasm. thiamine-phosphate diphosphorylase (EC 2.5.1.3), encoded by AYS25_RS04985.
- 2-Methyl-4-amino-5-hydroxymethylpyrimidine diphosphate + 4-Methyl-5-[2-(phosphonooxy)ethyl]-1,3-thiazole-2-carboxylate + 2 H+ <=> CO2 + Diphosphate + Thiamin monophosphate in the cytoplasm. Thiamine-phosphate diphosphorylase, encoded by 992038.3.1043_5.peg.
- 4-Amino-5-hydroxymethyl-2-methylpyrimidine + ATP => 4-Amino-2-methyl-5-phosphomethylpyrimidine + ADP + H+ in the cytoplasm. hydroxymethylpyrimidine kinase (ATP) (EC 2.7.1.49), encoded by AYS25_RS04990.
- 4-Amino-2-methyl-5-phosphomethylpyrimidine + ATP => 2-Methyl-4-amino-5-hydroxymethylpyrimidine diphosphate + ADP in the cytoplasm. phosphomethylpyrimidine kinase (EC 2.7.4.7), encoded by 992038.3.1044_18.peg.
- ATP + L-cysteine + 1-deoxy-D-xylulose 5-phosphate + L-tyrosine => 4-Hydroxy-benzyl alcohol + 4-Methyl-5-(2-phosphoethyl)-thiazole + L-alanine + AMP + CO2 + H2O + H+ + Diphosphate in the cytoplasm. thiazole phosphate synthesis, encoded by unknown genes and (AYS25_RS02405 or WP_001201084.1 or AYS25_RS00790) and (AYS25_RS04835 or AYS25_RS07970) and unknown genes.
- ATP + Thiamin => AMP + H+ + Thiamine diphosphate in the cytoplasm. Thiamin Pyrophosphokinase (Ec 2.7.6.2), encoded by AYS25_RS06840.

Subsystem: Thiamine metabolism